Pathway: Carbon metabolism - Candidatus Odyssella acanthamoebae
KEGG pathway paca01200
Organism: Candidatus Odyssella acanthamoebae (Prokaryotes > Bacteria > Alphaproteobacteria > Odyssella)
Derived from the reference map by orthology, which does not show that the pathway is active here.
Class: Pathway map

Citrate cycle (TCA cycle, Krebs cycle) (module M00009, complete in this genome):
(1) Acetyl-CoA + Oxaloacetate <=> Citrate. Citrate + CoA <=> Acetyl-CoA + H2O + Oxaloacetate (R00351, EC 2.3.3.1). Catalysed by citrate synthase: gltA (ID47_03825).
(2) Citrate => Isocitrate. Citrate <=> cis-Aconitate + H2O (R01325, EC 4.2.1.3). Catalysed by aconitate hydratase: ID47_04575. Then: Isocitrate <=> cis-Aconitate + H2O (R01900, EC 4.2.1.3). Catalysed by aconitate hydratase: ID47_04575. Alternatively: Citrate <=> Isocitrate (R01324, EC 4.2.1.3). Catalysed by aconitate hydratase: ID47_04575.
(3) Isocitrate => 2-Oxoglutarate. Isocitrate + NADP+ <=> Oxalosuccinate + NADPH + H+ (R01899, EC 1.1.1.42). Catalysed by isocitrate dehydrogenase: ID47_06075. Then: Oxalosuccinate <=> 2-Oxoglutarate + CO2 (R00268, EC 1.1.1.42). Catalysed by isocitrate dehydrogenase: ID47_06075. Alternatively: Isocitrate + NADP+ <=> 2-Oxoglutarate + CO2 + NADPH + H+ (R00267, EC 1.1.1.42). Catalysed by isocitrate dehydrogenase: ID47_06075.
(4) 2-Oxoglutarate + Enzyme N6-(lipoyl)lysine => [Dihydrolipoyllysine-residue succinyltransferase] S-succinyldihydrolipoyllysine. 2-Oxoglutarate + Thiamin diphosphate <=> 3-Carboxy-1-hydroxypropyl-ThPP + CO2 (R00621, EC 1.2.4.2). Catalysed by 2-oxoglutarate dehydrogenase E1 component: sucA (ID47_01810). Then: 3-Carboxy-1-hydroxypropyl-ThPP + Enzyme N6-(lipoyl)lysine <=> [Dihydrolipoyllysine-residue succinyltransferase] S-succinyldihydrolipoyllysine + Thiamin diphosphate (R03316, EC 1.2.4.2). Catalysed by 2-oxoglutarate dehydrogenase E1 component: sucA. Alternatively: 2-Oxoglutarate + Enzyme N6-(lipoyl)lysine <=> [Dihydrolipoyllysine-residue succinyltransferase] S-succinyldihydrolipoyllysine + CO2 (R01700, EC 1.2.4.2). Catalysed by 2-oxoglutarate dehydrogenase E1 component: sucA.
(5) [Dihydrolipoyllysine-residue succinyltransferase] S-succinyldihydrolipoyllysine => Succinyl-CoA + Enzyme N6-(dihydrolipoyl)lysine. Succinyl-CoA + Enzyme N6-(dihydrolipoyl)lysine <=> CoA + [Dihydrolipoyllysine-residue succinyltransferase] S-succinyldihydrolipoyllysine (R02570, EC 2.3.1.61). Catalysed by 2-oxoglutarate dehydrogenase E2 component (dihydrolipoamide succinyltransferase): ID47_01815.
(6) Enzyme N6-(dihydrolipoyl)lysine => Enzyme N6-(lipoyl)lysine. Enzyme N6-(dihydrolipoyl)lysine + NAD+ <=> Enzyme N6-(lipoyl)lysine + NADH + H+ (R07618, EC 1.8.1.4). Catalysed by dihydrolipoyl dehydrogenase: ID47_01820, ID47_03610.
(7) Succinyl-CoA <=> Succinate. ATP + Succinate + CoA <=> ADP + Orthophosphate + Succinyl-CoA (R00405, EC 6.2.1.5). Catalysed by succinyl-CoA synthetase alpha subunit: ID47_01800; succinyl-CoA synthetase beta subunit: sucC (ID47_01795).
(8) Succinate <=> Fumarate. Quinone + Succinate <=> Hydroquinone + Fumarate (R02164, EC 1.3.5.1). Catalysed by succinate dehydrogenase flavoprotein subunit: ID47_06255; succinate dehydrogenase iron-sulfur subunit: ID47_06260; succinate dehydrogenase cytochrome b subunit: ID47_06245; succinate dehydrogenase membrane anchor subunit: ID47_06250.
(9) Fumarate <=> (S)-Malate. (S)-Malate <=> Fumarate + H2O (R01082, EC 4.2.1.2). Catalysed by fumarate hydratase, class II: ID47_00375.
(10) (S)-Malate <=> Oxaloacetate. (S)-Malate + NAD+ <=> Oxaloacetate + NADH + H+ (R00342, EC 1.1.1.37). Catalysed by malate dehydrogenase: ID47_01790.

Glycolysis, core module involving three-carbon compounds (module M00002, complete in this genome):
(1) Glycerone phosphate <=> D-Glyceraldehyde 3-phosphate. D-Glyceraldehyde 3-phosphate <=> Glycerone phosphate (R01015, EC 5.3.1.1). Catalysed by triosephosphate isomerase (TIM): ID47_02470.
(2) D-Glyceraldehyde 3-phosphate <=> 3-Phospho-D-glyceroyl phosphate. D-Glyceraldehyde 3-phosphate + Orthophosphate + NAD+ <=> 3-Phospho-D-glyceroyl phosphate + NADH + H+ (R01061, EC 1.2.1.12). Catalysed by glyceraldehyde 3-phosphate dehydrogenase (phosphorylating): gapA (ID47_08350).
(3) 3-Phospho-D-glyceroyl phosphate <=> 3-Phospho-D-glycerate. ATP + 3-Phospho-D-glycerate <=> ADP + 3-Phospho-D-glyceroyl phosphate (R01512, EC 2.7.2.3). Catalysed by phosphoglycerate kinase: pgk (ID47_08230).
(4) 3-Phospho-D-glycerate <=> 2-Phospho-D-glycerate. 2-Phospho-D-glycerate <=> 3-Phospho-D-glycerate (R01518, EC 5.4.2.12). Catalysed by 2,3-bisphosphoglycerate-independent phosphoglycerate mutase: ID47_03215.
(5) 2-Phospho-D-glycerate <=> Phosphoenolpyruvate. 2-Phospho-D-glycerate <=> Phosphoenolpyruvate + H2O (R00658, EC 4.2.1.11). Catalysed by enolase 1/2/3: eno (ID47_06285).
(6) Phosphoenolpyruvate => Pyruvate. ATP + Pyruvate <=> ADP + Phosphoenolpyruvate (R00200, EC 2.7.1.40). Catalysed by pyruvate kinase: ID47_11495.

Pentose phosphate pathway, non-oxidative phase, fructose-6P => ribose-5P (module M00007, complete in this genome):
(1) D-Fructose 6-phosphate + D-Glyceraldehyde 3-phosphate <=> D-Erythrose 4-phosphate + D-Xylulose 5-phosphate (R01067, EC 2.2.1.1). Catalysed by transketolase: ID47_08340.
(2) D-Erythrose 4-phosphate + D-Fructose 6-phosphate <=> Sedoheptulose 7-phosphate + D-Glyceraldehyde 3-phosphate. Sedoheptulose 7-phosphate + D-Glyceraldehyde 3-phosphate <=> D-Erythrose 4-phosphate + D-Fructose 6-phosphate (R08575, EC 2.2.1.2). Catalysed by transaldolase: ID47_11780.
(3) Sedoheptulose 7-phosphate + D-Glyceraldehyde 3-phosphate <=> D-Ribose 5-phosphate + D-Xylulose 5-phosphate (R01641, EC 2.2.1.1). Catalysed by transketolase: ID47_08340.
(4) D-Xylulose 5-phosphate <=> D-Ribulose 5-phosphate. D-Ribulose 5-phosphate <=> D-Xylulose 5-phosphate (R01529, EC 5.1.3.1). Catalysed by ribulose-phosphate 3-epimerase: ID47_09385.
(5) D-Ribulose 5-phosphate <=> D-Ribose 5-phosphate. D-Ribose 5-phosphate <=> D-Ribulose 5-phosphate (R01056, EC 5.3.1.6). Catalysed by ribose 5-phosphate isomerase B: ID47_10465.

Propanoyl-CoA metabolism, propanoyl-CoA => succinyl-CoA (module M00741, complete in this genome):
(1) Propanoyl-CoA => (S)-Methylmalonyl-CoA. ATP + Propanoyl-CoA + HCO3- <=> ADP + Orthophosphate + (S)-Methylmalonyl-CoA (R01859, EC 6.4.1.3). Catalysed by propionyl-CoA carboxylase alpha subunit: ID47_03895; propionyl-CoA carboxylase beta subunit: ID47_03885.
(2) (S)-Methylmalonyl-CoA => (R)-Methylmalonyl-CoA. (R)-Methylmalonyl-CoA <=> (S)-Methylmalonyl-CoA (R02765, EC 5.1.99.1). Catalysed by methylmalonyl-CoA/ethylmalonyl-CoA epimerase: ID47_06270.
(3) (R)-Methylmalonyl-CoA <=> Succinyl-CoA (R00833, EC 5.4.99.2). Catalysed by methylmalonyl-CoA mutase: ID47_01750.

Reductive pentose phosphate cycle (Calvin cycle) (module M00165, partly present):
(1) CO2 + D-Ribulose 1,5-bisphosphate => 3-Phospho-D-glycerate. Reaction R00024. No gene is listed for this step.
(2) 3-Phospho-D-glycerate <=> 3-Phospho-D-glyceroyl phosphate. Reaction R01512 (pgk), as in step 3 of module M00002.
(3) 3-Phospho-D-glyceroyl phosphate <=> D-Glyceraldehyde 3-phosphate. Reaction R01061 (gapA), as in step 2 of module M00002.
(4) D-Glyceraldehyde 3-phosphate <=> Glycerone phosphate. Reaction R01015 (ID47_02470), as in step 1 of module M00002.
(5) D-Glyceraldehyde 3-phosphate + Glycerone phosphate <=> D-Fructose 1,6-bisphosphate. D-Fructose 1,6-bisphosphate <=> Glycerone phosphate + D-Glyceraldehyde 3-phosphate (R01068, EC 4.1.2.13). Catalysed by fructose-bisphosphate aldolase, class I: ID47_04515.
(6) D-Fructose 1,6-bisphosphate => D-Fructose 6-phosphate. Reaction R00762. No gene is listed for this step.
(7) D-Fructose 6-phosphate + D-Glyceraldehyde 3-phosphate <=> D-Erythrose 4-phosphate + D-Xylulose 5-phosphate. Reaction R01067 (ID47_08340), as in step 1 of module M00007.
(8) D-Erythrose 4-phosphate + Glycerone phosphate => Sedoheptulose 1,7-bisphosphate. Sedoheptulose 1,7-bisphosphate <=> Glycerone phosphate + D-Erythrose 4-phosphate (R01829, EC 4.1.2.13). Catalysed by fructose-bisphosphate aldolase, class I: ID47_04515.
(9) From the product of step 7: D-Erythrose 4-phosphate + D-Fructose 6-phosphate <=> Sedoheptulose 7-phosphate + D-Glyceraldehyde 3-phosphate. Reaction R08575 (ID47_11780), as in step 2 of module M00007.
(10) From the product of step 8: Sedoheptulose 1,7-bisphosphate => Sedoheptulose 7-phosphate. Reaction R01845. No gene is listed for this step.
(11) Sedoheptulose 7-phosphate + D-Glyceraldehyde 3-phosphate <=> D-Ribose 5-phosphate + D-Xylulose 5-phosphate. Reaction R01641 (ID47_08340), as in step 3 of module M00007.
(12) D-Ribose 5-phosphate <=> D-Ribulose 5-phosphate. Reaction R01056 (ID47_10465), as in step 5 of module M00007.
(13) From the product of step 11: D-Xylulose 5-phosphate <=> D-Ribulose 5-phosphate. Reaction R01529 (ID47_09385), as in step 4 of module M00007.
(14) D-Ribulose 5-phosphate => D-Ribulose 1,5-bisphosphate. Reaction R01523. No gene is listed for this step.

Further reactions:
Acetyl-CoA => Malonyl-CoA. ATP + Acetyl-CoA + HCO3- <=> ADP + Orthophosphate + Malonyl-CoA (R00742, EC 6.4.1.2). Catalysed by acetyl-CoA carboxylase, biotin carboxylase subunit: ID47_09955; acetyl-CoA carboxylase carboxyl transferase subunit alpha: ID47_06900; acetyl-CoA carboxylase carboxyl transferase subunit beta: ID47_02370; acetyl-CoA carboxylase biotin carboxyl carrier protein: ID47_09960.
(S)-3-Hydroxybutanoyl-CoA <=> Acetoacetyl-CoA. (S)-3-Hydroxybutanoyl-CoA + NAD+ <=> Acetoacetyl-CoA + NADH + H+ (R01975, EC 1.1.1.35). Catalysed by 3-hydroxyacyl-CoA dehydrogenase: ID47_00495.
Acetoacetyl-CoA <=> Acetyl-CoA. 2 Acetyl-CoA <=> CoA + Acetoacetyl-CoA (R00238, EC 2.3.1.9). Catalysed by acetyl-CoA C-acetyltransferase: ID47_03805, ID47_04085.
Acetoacetyl-CoA <=> (R)-3-Hydroxybutanoyl-CoA. (R)-3-Hydroxybutanoyl-CoA + NADP+ <=> Acetoacetyl-CoA + NADPH + H+ (R01977, EC 1.1.1.36). Catalysed by acetoacetyl-CoA reductase: ID47_09130.
(2S)-Ethylmalonyl-CoA <=> (2R)-Ethylmalonyl-CoA (R09979, EC 5.1.99.1). Catalysed by methylmalonyl-CoA/ethylmalonyl-CoA epimerase: ID47_06270.
D-Fructose 6-phosphate => D-Fructose 1,6-bisphosphate. ATP + D-Fructose 6-phosphate <=> ADP + D-Fructose 1,6-bisphosphate (R00756, EC 2.7.1.11). Catalysed by ATP-dependent phosphofructokinase / diphosphate-dependent phosphofructokinase: ID47_01860.
Glycine => L-Serine. 5,10-Methylenetetrahydrofolate + Glycine + H2O <=> Tetrahydrofolate + L-Serine (R00945, EC 2.1.2.1). Catalysed by glycine hydroxymethyltransferase: glyA (ID47_09360).
Glycine => Ammonia. Glycine + Tetrahydrofolate + NAD+ <=> 5,10-Methylenetetrahydrofolate + Ammonia + CO2 + NADH + H+ (R01221, EC 1.4.1.27). Catalysed by dihydrolipoyl dehydrogenase: ID47_01820, ID47_03610.
Acetate => Acetyl-CoA. ATP + Acetate + CoA <=> AMP + Diphosphate + Acetyl-CoA (R00235, EC 6.2.1.1). Catalysed by acetyl-CoA synthetase: ID47_03815.
10-Formyltetrahydrofolate => 5,10-Methenyltetrahydrofolate. 5,10-Methenyltetrahydrofolate + H2O <=> 10-Formyltetrahydrofolate + H+ (R01655, EC 3.5.4.9). Catalysed by methylenetetrahydrofolate dehydrogenase (NADP+) / methenyltetrahydrofolate cyclohydrolase: ID47_08960.
5,10-Methenyltetrahydrofolate => 5,10-Methylenetetrahydrofolate. 5,10-Methylenetetrahydrofolate + NADP+ <=> 5,10-Methenyltetrahydrofolate + NADPH (R01220, EC 1.5.1.5). Catalysed by methylenetetrahydrofolate dehydrogenase (NADP+) / methenyltetrahydrofolate cyclohydrolase: ID47_08960.
3-Hydroxypropionyl-CoA => 3-Hydroxypropanoate. 3-Hydroxypropanoate + CoA <=> 3-Hydroxypropionyl-CoA + H2O (R03158, EC 3.1.2.4). Catalysed by 3-hydroxyisobutyryl-CoA hydrolase: ID47_07905.
3-Oxopropanoate => Acetyl-CoA. 3-Oxopropanoate + CoA + NAD+ <=> Acetyl-CoA + CO2 + NADH + H+ (R00705, EC 1.2.1.18, 1.2.1.27). Catalysed by malonate-semialdehyde dehydrogenase (acetylating) / methylmalonate-semialdehyde dehydrogenase: ID47_10985.
3-Oxopropanoate => Acetyl-CoA. 3-Oxopropanoate + CoA + NADP+ <=> Acetyl-CoA + CO2 + NADPH + H+ (R00706, EC 1.2.1.18). Catalysed by malonate-semialdehyde dehydrogenase (acetylating) / methylmalonate-semialdehyde dehydrogenase: ID47_10985.
(S)-Malate <=> Pyruvate + CO2. (S)-Malate + NADP+ <=> Pyruvate + CO2 + NADPH + H+ (R00216, EC 1.1.1.40). Catalysed by malate dehydrogenase (oxaloacetate-decarboxylating)(NADP+): ID47_05835.
Dihydrolipoylprotein => Lipoylprotein. Dihydrolipoylprotein + NAD+ <=> Lipoylprotein + NADH + H+ (R03815, EC 1.8.1.4). Catalysed by dihydrolipoyl dehydrogenase: ID47_01820, ID47_03610.
3-Phosphonooxypyruvate => O-Phospho-L-serine. O-Phospho-L-serine + 2-Oxoglutarate <=> 3-Phosphonooxypyruvate + L-Glutamate (R04173, EC 2.6.1.52). Catalysed by phosphoserine aminotransferase: ID47_08955.
D-Ribose 5-phosphate <=> 5-Phospho-alpha-D-ribose 1-diphosphate. ATP + D-Ribose 5-phosphate <=> AMP + 5-Phospho-alpha-D-ribose 1-diphosphate (R01049, EC 2.7.6.1). Catalysed by ribose-phosphate pyrophosphokinase: ID47_10795.
(Z)-But-2-ene-1,2,3-tricarboxylate <=> (2S,3R)-3-Hydroxybutane-1,2,3-tricarboxylate. (2S,3R)-3-Hydroxybutane-1,2,3-tricarboxylate <=> (Z)-But-2-ene-1,2,3-tricarboxylate + H2O (R04425, EC 4.2.1.99). Catalysed by aconitate hydratase A / 2-methylisocitrate dehydratase: ID47_04575.
Pyruvate => Acetyl-CoA. Pyruvate + CoA + NAD+ <=> Acetyl-CoA + CO2 + NADH + H+ (R00209, EC 1.2.1.104). Catalysed by pyruvate dehydrogenase E1 component subunit alpha: ID47_05820; pyruvate dehydrogenase E1 component subunit beta: ID47_05815; dihydrolipoyl dehydrogenase: ID47_01820, ID47_03610; pyruvate dehydrogenase E2 component (dihydrolipoyllysine-residue acetyltransferase): ID47_05810.
(S)-3-Hydroxybutanoyl-CoA <=> Acetoacetyl-CoA. (S)-3-Hydroxybutanoyl-CoA + NADP+ <=> Acetoacetyl-CoA + NADPH + H+ (R01976, EC 1.1.1.157). Catalysed by 3-hydroxybutyryl-CoA dehydrogenase: ID47_00330.
2-Oxoglutarate => Succinyl-CoA. 2-Oxoglutarate + CoA + NAD+ <=> Succinyl-CoA + CO2 + NADH + H+ (R08549, EC 1.2.1.105). Catalysed by 2-oxoglutarate dehydrogenase E1 component: sucA; dihydrolipoyl dehydrogenase: ID47_01820, ID47_03610; 2-oxoglutarate dehydrogenase E2 component (dihydrolipoamide succinyltransferase): ID47_01815.
L-Serine => Ammonia + Pyruvate. L-Serine <=> Pyruvate + Ammonia (R00220, EC 4.3.1.19). Catalysed by threonine dehydratase: ID47_02725.

Modules complete in this genome:
Citrate cycle, first carbon oxidation, oxaloacetate => 2-oxoglutarate (M00010)
Citrate cycle, second carbon oxidation, 2-oxoglutarate => oxaloacetate (M00011)
Glycolysis, core module involving three-carbon compounds (M00002)
PRPP biosynthesis, ribose-5P => PRPP (M00005)
Pentose phosphate pathway, non-oxidative phase, fructose-6P => ribose-5P (M00007)
Citrate cycle (TCA cycle, Krebs cycle) (M00009)
Propanoyl-CoA metabolism, propanoyl-CoA => succinyl-CoA (M00741)
Pyruvate oxidation, pyruvate => acetyl-CoA (M00307)
